Pathway: 2-Oxocarboxylic acid metabolism - Neofusicoccum parvum
KEGG pathway npa01210
Organism: Neofusicoccum parvum (Eukaryotes > Fungi > Ascomycetes > Dothideomycetes)
Genes are placed on KEGG's reference pathway by orthology. The organism may not use every step.
Class: Pathway map

[Valine/isoleucine biosynthesis, pyruvate => valine / 2-oxobutanoate => isoleucine (module M00019, complete in this genome)]
1. Pyruvate => (S)-2-Acetolactate. (S)-2-Acetolactate + CO2 <=> 2 Pyruvate (R00226, EC 2.2.1.6). Catalysed by acetolactate synthase I/II/III large subunit: UCRNP2_6048; acetolactate synthase I/III small subunit: UCRNP2_3136.
2. (S)-2-Acetolactate <=> 3-Hydroxy-3-methyl-2-oxobutanoic acid (R05071, EC 1.1.1.86). Catalysed by ketol-acid reductoisomerase: UCRNP2_9177.
3. 3-Hydroxy-3-methyl-2-oxobutanoic acid => (R)-2,3-Dihydroxy-3-methylbutanoate. (R)-2,3-Dihydroxy-3-methylbutanoate + NADP+ <=> 3-Hydroxy-3-methyl-2-oxobutanoic acid + NADPH + H+ (R04440, EC 1.1.1.86). Catalysed by ketol-acid reductoisomerase: UCRNP2_9177.
Alternative to steps 2-3: (S)-2-Acetolactate => (R)-2,3-Dihydroxy-3-methylbutanoate. (R)-2,3-Dihydroxy-3-methylbutanoate + NADP+ <=> (S)-2-Acetolactate + NADPH + H+ (R04439, EC 1.1.1.86). Catalysed by ketol-acid reductoisomerase: UCRNP2_9177.
4. (R)-2,3-Dihydroxy-3-methylbutanoate => 3-Methyl-2-oxobutanoic acid. (R)-2,3-Dihydroxy-3-methylbutanoate <=> 3-Methyl-2-oxobutanoic acid + H2O (R04441, EC 4.2.1.9). Catalysed by dihydroxy-acid dehydratase: UCRNP2_2889, UCRNP2_387, UCRNP2_6335.
5. 3-Methyl-2-oxobutanoic acid <=> L-Valine. L-Valine + 2-Oxoglutarate <=> 3-Methyl-2-oxobutanoic acid + L-Glutamate (R01214, EC 2.6.1.42). Catalysed by branched-chain amino acid aminotransferase: UCRNP2_3238, UCRNP2_4035, UCRNP2_7458, UCRNP2_7923, UCRNP2_8996.
6. New starting compound: 2-Oxobutanoate => (S)-2-Aceto-2-hydroxybutanoate. Pyruvate + 2-Oxobutanoate <=> (S)-2-Aceto-2-hydroxybutanoate + CO2 (R08648, EC 2.2.1.6). Catalysed by acetolactate synthase I/II/III large subunit: UCRNP2_6048; acetolactate synthase I/III small subunit: UCRNP2_3136.
7. (S)-2-Aceto-2-hydroxybutanoate <=> (R)-3-Hydroxy-3-methyl-2-oxopentanoate (R05069, EC 1.1.1.86). Catalysed by ketol-acid reductoisomerase: UCRNP2_9177.
8. (R)-3-Hydroxy-3-methyl-2-oxopentanoate => (R)-2,3-Dihydroxy-3-methylpentanoate. (R)-2,3-Dihydroxy-3-methylpentanoate + NADP+ <=> (R)-3-Hydroxy-3-methyl-2-oxopentanoate + NADPH + H+ (R05068, EC 1.1.1.86). Catalysed by ketol-acid reductoisomerase: UCRNP2_9177.
9. (R)-2,3-Dihydroxy-3-methylpentanoate => (S)-3-Methyl-2-oxopentanoic acid. (R)-2,3-Dihydroxy-3-methylpentanoate <=> (S)-3-Methyl-2-oxopentanoic acid + H2O (R05070, EC 4.2.1.9). Catalysed by dihydroxy-acid dehydratase: UCRNP2_2889, UCRNP2_387, UCRNP2_6335.
10. (S)-3-Methyl-2-oxopentanoic acid <=> L-Isoleucine. L-Isoleucine + 2-Oxoglutarate <=> (S)-3-Methyl-2-oxopentanoic acid + L-Glutamate (R02199, EC 2.6.1.42). Catalysed by branched-chain amino acid aminotransferase: UCRNP2_3238, UCRNP2_4035, UCRNP2_7458, UCRNP2_7923, UCRNP2_8996.

[Citrate cycle, first carbon oxidation, oxaloacetate => 2-oxoglutarate (module M00010, complete in this genome)]
1. Oxaloacetate + Acetyl-CoA => Citrate. Citrate + CoA <=> Acetyl-CoA + H2O + Oxaloacetate (R00351, EC 2.3.3.1). Catalysed by citrate synthase: UCRNP2_2331, UCRNP2_3472, UCRNP2_7998.
2. Citrate => Isocitrate. Citrate <=> cis-Aconitate + H2O (R01325, EC 4.2.1.3). Catalysed by aconitate hydratase: UCRNP2_1596, UCRNP2_5092. Then: Isocitrate <=> cis-Aconitate + H2O (R01900, EC 4.2.1.3). Catalysed by aconitate hydratase: UCRNP2_1596, UCRNP2_5092. Alternatively: Citrate <=> Isocitrate (R01324, EC 4.2.1.3). Catalysed by aconitate hydratase: UCRNP2_1596, UCRNP2_5092.
3. Isocitrate => 2-Oxoglutarate. Isocitrate + NADP+ <=> Oxalosuccinate + NADPH + H+ (R01899, EC 1.1.1.42). Catalysed by isocitrate dehydrogenase: UCRNP2_5478. Then: Oxalosuccinate <=> 2-Oxoglutarate + CO2 (R00268, EC 1.1.1.42). Catalysed by isocitrate dehydrogenase: UCRNP2_5478. Alternatively: Isocitrate + NADP+ <=> 2-Oxoglutarate + CO2 + NADPH + H+ (R00267, EC 1.1.1.42). Catalysed by isocitrate dehydrogenase: UCRNP2_5478. Alternatively: Isocitrate + NAD+ <=> 2-Oxoglutarate + CO2 + NADH + H+ (R00709, EC 1.1.1.41). Catalysed by isocitrate dehydrogenase (NAD+): UCRNP2_1230, UCRNP2_5990.

[Lysine biosynthesis, 2-oxoglutarate => 2-oxoadipate (module M00433, complete in this genome)]
1. 2-Oxoglutarate + Acetyl-CoA => (R)-2-Hydroxybutane-1,2,4-tricarboxylate. Acetyl-CoA + H2O + 2-Oxoglutarate <=> (R)-2-Hydroxybutane-1,2,4-tricarboxylate + CoA (R00271, EC 2.3.3.14). Catalysed by homocitrate synthase: UCRNP2_8181.
2. (R)-2-Hydroxybutane-1,2,4-tricarboxylate => (Z)-But-1-ene-1,2,4-tricarboxylate. (R)-2-Hydroxybutane-1,2,4-tricarboxylate <=> (Z)-But-1-ene-1,2,4-tricarboxylate + H2O (R03444, EC 4.2.1.-). Catalysed by homoaconitase: UCRNP2_2493.
3. (Z)-But-1-ene-1,2,4-tricarboxylate => Homoisocitrate. Homoisocitrate <=> (Z)-But-1-ene-1,2,4-tricarboxylate + H2O (R04371, EC 4.2.1.36). Catalysed by homoaconitate hydratase: UCRNP2_10443.
4. Homoisocitrate => 2-Oxoadipate. Homoisocitrate + NAD+ <=> 2-Oxoadipate + CO2 + NADH + H+ (R01934, EC 1.1.1.87). Catalysed by homoisocitrate dehydrogenase: UCRNP2_9220.

[Leucine biosynthesis, 2-oxoisovalerate => 2-oxoisocaproate (module M00432, complete in this genome)]
1. 3-Methyl-2-oxobutanoic acid + Acetyl-CoA => alpha-Isopropylmalate. alpha-Isopropylmalate + CoA <=> Acetyl-CoA + 3-Methyl-2-oxobutanoic acid + H2O (R01213, EC 2.3.3.13). Catalysed by 2-isopropylmalate synthase: UCRNP2_8327.
2. alpha-Isopropylmalate => (2R,3S)-3-Isopropylmalate. alpha-Isopropylmalate <=> 2-Isopropylmaleate + H2O (R03968, EC 4.2.1.33). Catalysed by 3-isopropylmalate dehydratase: UCRNP2_129. Then: (2R,3S)-3-Isopropylmalate <=> 2-Isopropylmaleate + H2O (R04001, EC 4.2.1.33). Catalysed by 3-isopropylmalate dehydratase: UCRNP2_129.
3. (2R,3S)-3-Isopropylmalate => 4-Methyl-2-oxopentanoate. (2R,3S)-3-Isopropylmalate + NAD+ <=> (2S)-2-Isopropyl-3-oxosuccinate + NADH + H+ (R04426, EC 1.1.1.85). Catalysed by 3-isopropylmalate dehydrogenase: UCRNP2_6001. Then: 4-Methyl-2-oxopentanoate + CO2 <=> (2S)-2-Isopropyl-3-oxosuccinate (R01652). Non-enzymatic.

[Ornithine biosynthesis, glutamate => ornithine (module M00028, partly present)]
1. L-Glutamate => N-Acetyl-L-glutamate. Acetyl-CoA + L-Glutamate <=> CoA + N-Acetyl-L-glutamate (R00259, EC 2.3.1.1). Catalysed by amino-acid N-acetyltransferase: UCRNP2_178; glutamate N-acetyltransferase / amino-acid N-acetyltransferase: UCRNP2_6809.
2. N-Acetyl-L-glutamate => N-Acetyl-L-glutamate 5-phosphate. Reaction R02649. No gene is listed for this step.
3. N-Acetyl-L-glutamate 5-phosphate => N-Acetyl-L-glutamate 5-semialdehyde. Reaction R03443. No gene is listed for this step.
4. N-Acetyl-L-glutamate 5-semialdehyde => N-Acetylornithine. Reaction R02283. No gene is listed for this step.
5. N-Acetylornithine => L-Ornithine. N-Acetylornithine + H2O <=> Acetate + L-Ornithine (R00669, EC 3.5.1.16). Catalysed by acetylornithine deacetylase: UCRNP2_1227. Alternatively: N-Acetylornithine + L-Glutamate <=> L-Ornithine + N-Acetyl-L-glutamate (R02282, EC 2.3.1.35). Catalysed by glutamate N-acetyltransferase / amino-acid N-acetyltransferase: UCRNP2_6809.

[Further reactions]
D-erythro-3-Methylmalate => 2-Oxobutanoate. 2-Oxobutanoate + CO2 + NADH + H+ <=> D-erythro-3-Methylmalate + NAD+ (R00994, EC 1.1.1.85). Catalysed by 3-isopropylmalate dehydrogenase: UCRNP2_6001.
L-Aspartate => 4-Phospho-L-aspartate. ATP + L-Aspartate <=> ADP + 4-Phospho-L-aspartate (R00480, EC 2.7.2.4). Catalysed by aspartate kinase: UCRNP2_8041.
4-Phospho-L-aspartate => L-Aspartate 4-semialdehyde. L-Aspartate 4-semialdehyde + Orthophosphate + NADP+ <=> 4-Phospho-L-aspartate + NADPH + H+ (R02291, EC 1.2.1.11). Catalysed by aspartate-semialdehyde dehydrogenase: UCRNP2_9474.
2-Oxoglutarate <=> L-Glutamate. L-Alanine + 2-Oxoglutarate <=> Pyruvate + L-Glutamate (R00258, EC 2.6.1.2). Catalysed by alanine transaminase: UCRNP2_3980.
Links 2-Oxoglutarate + L-Phenylalanine and L-Glutamate + Phenylpyruvate. L-Phenylalanine + 2-Oxoglutarate <=> Phenylpyruvate + L-Glutamate (R00694, EC 2.6.1.1, 2.6.1.5, 2.6.1.57). Catalysed by aromatic amino acid aminotransferase I / 2-aminoadipate transaminase: UCRNP2_4527, UCRNP2_8015; aspartate aminotransferase, cytoplasmic: UCRNP2_3596, UCRNP2_895, UCRNP2_926; aspartate aminotransferase, mitochondrial: UCRNP2_9151.
Links 2-Oxoglutarate + L-Tyrosine and L-Glutamate + 3-(4-Hydroxyphenyl)pyruvate. L-Tyrosine + 2-Oxoglutarate <=> 3-(4-Hydroxyphenyl)pyruvate + L-Glutamate (R00734, EC 2.6.1.1, 2.6.1.5, 2.6.1.57). Catalysed by aromatic amino acid aminotransferase I / 2-aminoadipate transaminase: UCRNP2_4527, UCRNP2_8015; aspartate aminotransferase, cytoplasmic: UCRNP2_3596, UCRNP2_895, UCRNP2_926; aspartate aminotransferase, mitochondrial: UCRNP2_9151.
2-Oxoglutarate => Succinyl-CoA. 2-Oxoglutarate + CoA + NAD+ <=> Succinyl-CoA + CO2 + NADH + H+ (R08549, EC 1.2.1.105). Catalysed by 2-oxoglutarate dehydrogenase E1 component: UCRNP2_4335, UCRNP2_6342; dihydrolipoyl dehydrogenase: UCRNP2_4949; 2-oxoglutarate dehydrogenase E2 component (dihydrolipoamide succinyltransferase): UCRNP2_5117.
Homoisocitrate => Oxaloglutarate. Homoisocitrate + NAD+ <=> Oxaloglutarate + NADH + H+ (R04862, EC 1.1.1.87). Catalysed by homoisocitrate dehydrogenase: UCRNP2_9220.
Oxaloglutarate => 2-Oxoadipate. Oxaloglutarate <=> 2-Oxoadipate + CO2 (R01936, EC 1.1.1.87). Catalysed by homoisocitrate dehydrogenase: UCRNP2_9220.
2-Oxoadipate => Glutaryl-CoA. 2-Oxoadipate + CoA + NAD+ <=> Glutaryl-CoA + CO2 + NADH + H+ (R01933, EC 1.2.1.-). Catalysed by dihydrolipoyl dehydrogenase: UCRNP2_4949; 2-oxoglutarate dehydrogenase E2 component (dihydrolipoamide succinyltransferase): UCRNP2_5117.
2-Oxoadipate <=> L-2-Aminoadipate. L-2-Aminoadipate + 2-Oxoglutarate <=> 2-Oxoadipate + L-Glutamate (R01939, EC 2.6.1.39). Catalysed by aromatic amino acid aminotransferase I / 2-aminoadipate transaminase: UCRNP2_4527, UCRNP2_8015.
Pyruvate => Acetyl-CoA. Pyruvate + CoA + NAD+ <=> Acetyl-CoA + CO2 + NADH + H+ (R00209, EC 1.2.1.104). Catalysed by pyruvate dehydrogenase E1 component subunit alpha: UCRNP2_1657; pyruvate dehydrogenase E1 component subunit beta: UCRNP2_3335; dihydrolipoyl dehydrogenase: UCRNP2_4949; pyruvate dehydrogenase E2 component (dihydrolipoyllysine-residue acetyltransferase): UCRNP2_5983.
3-Methyl-2-oxobutanoic acid => 2-Methylpropanoyl-CoA. 3-Methyl-2-oxobutanoic acid + CoA + NAD+ <=> 2-Methylpropanoyl-CoA + CO2 + NADH + H+ (R01210, EC 1.2.1.25). Catalysed by 2-oxoisovalerate dehydrogenase E1 component subunit alpha: UCRNP2_2939; 2-oxoisovalerate dehydrogenase E1 component subunit beta: UCRNP2_6092; dihydrolipoyl dehydrogenase: UCRNP2_4949; 2-oxoisovalerate dehydrogenase E2 component (dihydrolipoyl transacylase): UCRNP2_1196.
2-Oxobutanoate <=> (S)-2-Aminobutanoate. (S)-2-Aminobutanoate + 2-Oxoglutarate <=> 2-Oxobutanoate + L-Glutamate (R10991, EC 2.6.1.42). Catalysed by branched-chain amino acid aminotransferase: UCRNP2_3238, UCRNP2_4035, UCRNP2_7458, UCRNP2_7923, UCRNP2_8996.
(S)-3-Methyl-2-oxopentanoic acid => (S)-2-Methylbutanoyl-CoA. (S)-3-Methyl-2-oxopentanoic acid + CoA + NAD+ <=> (S)-2-Methylbutanoyl-CoA + CO2 + NADH + H+ (R03171, EC 1.2.1.25). Catalysed by 2-oxoisovalerate dehydrogenase E1 component subunit alpha: UCRNP2_2939; 2-oxoisovalerate dehydrogenase E1 component subunit beta: UCRNP2_6092; dihydrolipoyl dehydrogenase: UCRNP2_4949; 2-oxoisovalerate dehydrogenase E2 component (dihydrolipoyl transacylase): UCRNP2_1196.
Oxaloacetate <=> L-Aspartate. L-Aspartate + 2-Oxoglutarate <=> Oxaloacetate + L-Glutamate (R00355, EC 2.6.1.1). Catalysed by aspartate aminotransferase, cytoplasmic: UCRNP2_3596, UCRNP2_895, UCRNP2_926; aspartate aminotransferase, mitochondrial: UCRNP2_9151.
alpha-Isopropylmalate => (2R,3S)-3-Isopropylmalate. (2R,3S)-3-Isopropylmalate <=> alpha-Isopropylmalate (R10170, EC 4.2.1.33). Catalysed by 3-isopropylmalate dehydratase: UCRNP2_129.
(2R,3S)-3-Isopropylmalate => 4-Methyl-2-oxopentanoate. (2R,3S)-3-Isopropylmalate + NAD+ <=> 4-Methyl-2-oxopentanoate + CO2 + NADH + H+ (R10052, EC 1.1.1.85). Catalysed by 3-isopropylmalate dehydrogenase: UCRNP2_6001.
4-Methyl-2-oxopentanoate <=> L-Leucine. L-Leucine + 2-Oxoglutarate <=> 4-Methyl-2-oxopentanoate + L-Glutamate (R01090, EC 2.6.1.42). Catalysed by branched-chain amino acid aminotransferase: UCRNP2_3238, UCRNP2_4035, UCRNP2_7458, UCRNP2_7923, UCRNP2_8996.
4-Methyl-2-oxopentanoate => 3-Methylbutanoyl-CoA. 4-Methyl-2-oxopentanoate + CoA + NAD+ <=> 3-Methylbutanoyl-CoA + CO2 + NADH + H+ (R01651, EC 1.2.1.25). Catalysed by 2-oxoisovalerate dehydrogenase E1 component subunit alpha: UCRNP2_2939; 2-oxoisovalerate dehydrogenase E1 component subunit beta: UCRNP2_6092; dihydrolipoyl dehydrogenase: UCRNP2_4949; 2-oxoisovalerate dehydrogenase E2 component (dihydrolipoyl transacylase): UCRNP2_1196.
L-Alanine <=> Pyruvate. L-Alanine + Glyoxylate <=> Pyruvate + Glycine (R00369, EC 2.6.1.44). Catalysed by alanine-glyoxylate transaminase / serine-glyoxylate transaminase / serine-pyruvate transaminase: UCRNP2_548.
Links 2-Oxo-5-methylthiopentanoic acid and Homomethionine. 2-Oxo-5-methylthiopentanoic acid + L-Amino acid <=> Homomethionine + 2-Oxo acid (R08622, EC 2.6.1.-). Catalysed by branched-chain amino acid aminotransferase: UCRNP2_3238, UCRNP2_4035, UCRNP2_7458, UCRNP2_7923, UCRNP2_8996.
Links 2-Oxo-6-methylthiohexanoic acid and Dihomomethionine. 2-Oxo-6-methylthiohexanoic acid + L-Amino acid <=> Dihomomethionine + 2-Oxo acid (R08626, EC 2.6.1.-). Catalysed by branched-chain amino acid aminotransferase: UCRNP2_3238, UCRNP2_4035, UCRNP2_7458, UCRNP2_7923, UCRNP2_8996.

[Modules complete in this genome]
Valine/isoleucine biosynthesis, pyruvate => valine / 2-oxobutanoate => isoleucine (M00019)
Citrate cycle, first carbon oxidation, oxaloacetate => 2-oxoglutarate (M00010)
Citrate cycle, second carbon oxidation, 2-oxoglutarate => oxaloacetate (M00011)
Lysine biosynthesis, 2-oxoglutarate => 2-oxoadipate (M00433)
Leucine biosynthesis, 2-oxoisovalerate => 2-oxoisocaproate (M00432)
Pyruvate oxidation, pyruvate => acetyl-CoA (M00307)
